2702.493 (emmamglass/bacterialvaginosis_interactions): Tyrosine metabolism
Organism: Gardnerella vaginalis
3 reactions and 4 genes.
The model file names no subsystems; reactions are grouped by the subsystem or pathway that their identifiers have in BiGG, VMH, KEGG or MetaCyc, so a group may be only a fragment of its pathway.
Gene identifiers with a prefix, such as tee:Tel_09965, appear to be sequence matches in KEGG and can belong to other species.

- p-hydroxyphenylpyruvate => 4-Hydroxy-enol-phenylpyruvate in the cytosol. 3-(4-Hydroxyphenyl)pyruvate keto-enol-isomerase (EC 5.3.2.1), encoded by tee:Tel_09965.
- 3,4-Dihydroxymandelaldehyde + NADH + H+ <=> 3,4-Dihydroxyphenylethyleneglycol + NAD in the cytosol. 3,4-Dihydroxyphenylglycolaldehyde Reductase (EC 1.1.1.1), encoded by gvh:HMPREF9231_0240 or gvg:HMPREF0421_20841.
- L-Dopa + O2 => 4-(L-Alanin-3-yl)-2-hydroxy-cis,cis-muconate 6-semialdehyde + H+ in the cytosol. 3,4-Dihydroxy-L-Phenylalanine:Oxygen 4,5-Oxidoreductase (Recyclizing) (EC 1.13.11.-, 1.13.11.29), encoded by mtv:RVBD_0781.